One subsystem of AGORA2 Campylobacter coli 2548, a genome-scale metabolic model of Campylobacter coli 2548, version 2.01: 11 reactions and 11 genes.

1. N-Acetylneuraminate 9-Phosphate Pyruvate-Lyase (Pyruvate-Phosphorylating), EC 2.5.1.57
   N-acetyl-D-mannosamine 6-phosphate(2-) + Water + Phosphoenolpyruvate => N-Acetylneuraminate 9-phosphate + hydrogenphosphate  (cytosol)
   Genes: metK
   MetaNetX MNXR95288

2. UDPglucosamine 4-epimerase
   UDP-glucosamine <=> UDP-galactosamine  (cytosol)
   Genes: CCO105_RS05625 or CCO105_RS00835 or WP_002787739.1

3. Glutamine-Fructose-6-Phosphate Transaminase, EC 2.6.1.16
   D-Fructose 6-phosphate + L-glutamine => D-Glucosamine 6-phosphate + L-glutamate  (cytosol)
   Genes: 887315.3.686.peg
   MetaNetX MNXR100107

4. UDP-N-Acetylglucosamine Diphosphorylase, EC 2.7.7.23
   N-Acetyl-D-glucosamine 1-phosphate + proton + UTP => Diphosphate + UDP-N-acetyl-alpha-D-glucosamine(2-)  (cytosol)
   Genes: 887315.3.1363_5_4.peg
   MetaNetX MNXR105033

5. UDP-N-acetylglucosamine 2-epimerase, EC 5.1.3.14
   UDP-N-acetyl-alpha-D-glucosamine(2-) <=> UDP-N-acetyl-D-mannosamine  (cytosol)
   Genes: WP_002788732.1 or CCO105_RS01155
   MetaNetX MNXR55976

6. UDP-N-acetyl-D-glucosamine 2-epimerase (Hydrolysis), EC 3.2.1.183, 5.1.3.14, 5.1.3.7
   Water + UDP-N-acetyl-alpha-D-glucosamine(2-) <=> N-acetyl-D-mannosamine + proton + UDP  (cytosol)
   Genes: WP_002788732.1 or CCO105_RS01155
   KEGG R00414; MetaNetX MNXR105025

7. N-acetylneuraminate synthase, EC 2.5.1.56, 4.1.3.19
   N-acetyl-D-mannosamine + Water + Phosphoenolpyruvate => N-acetylneuraminate + hydrogenphosphate  (cytosol)
   Genes: metK
   MetaNetX MNXR26433

8. CMP Sialic Acid Synthase, EC 2.7.7.43
   N-acetylneuraminate + CTP => CMP-N-acetyl-beta-neuraminate(2-) + Diphosphate  (cytosol)
   Genes: CCO105_RS02350
   MetaNetX MNXR68555

9. UDP-N-Acetylglucosamine 4-Epimerase, EC 5.1.3.7
   UDP-N-acetyl-alpha-D-glucosamine(2-) <=> UDP-N-acetyl-D-galactosamine(2-)  (cytosol)
   Genes: CCO105_RS00835 or WP_002787739.1 or CCO105_RS05625
   MetaNetX MNXR55978

10. UDP-N-acetylglucosamine acyltransferase, EC 2.3.1.129
   (R)-3-Hydroxytetradecanoyl-[acyl-carrier protein] + UDP-N-acetyl-alpha-D-glucosamine(2-) <=> acyl carrier protein + UDP-3-O-(3-hydroxytetradecanoyl)-N-acetylglucosamine  (cytosol)
   Genes: lpxA or CCO105_RS04270
   MetaNetX MNXR38095

11. UDP-N-acetylglucosamine 1-carboxyvinyltransferase (EC 2.5.1.7)
   Phosphoenolpyruvate + UDP-N-acetyl-alpha-D-glucosamine(2-) <=> hydrogenphosphate + UDP-N-acetyl-3-O-(1-carboxyvinyl)-D-glucosamine  (cytosol)
   MetaNetX MNXR55980

Genes: metK, CCO105_RS02350, CCO105_RS05625, CCO105_RS00835, WP_002787739.1, 887315.3.686.peg, WP_002788732.1, CCO105_RS01155, lpxA, CCO105_RS04270, 887315.3.1363_5_4.peg

Subsystem: Aminosugar metabolism